One subsystem of output_orthofinder_from_IAI1 (PaulineGHG/aucomana), a genome-scale metabolic model of an organism or community that the file does not name: 3 reactions and 6 genes.

reaction | equation | compartment | EC | gene rule | PMID
ureidoglycolate dehydrogenase | (S)-ureidoglycolate + NAD(P)+ => N-carbamoyl-2-oxoglycine + NAD(P)H + H+ | cytosol | - | EcHS_A0591 | -
putative carbamate kinase | carbamate + ATP <=> carbamoyl phosphate + ADP | cytosol | - | (EcHS_A3034) or (EcHS_A0383) or (EcHS_A0036) or (EcHS_A0595) or (EcHS_A0035) | -
ureidoglycolate dehydrogenase | (S)-ureidoglycolate + NAD+ => N-carbamoyl-2-oxoglycine + NADH + H+ | cytosol | - | EcHS_A0591 | -

Subsystem: allantoin degradation IV (anaerobic)